A KEGG organism pathway
Organism: Oryza sativa japonica (Japanese rice) (RAPDB) (Eukaryotes > Plants > Monocots > Grass family)
Derived from the reference map by orthology, which does not show that the pathway is active here.

[Reactions]
- (E)-4-Hydroxyphenylacetaldoxime => (S)-4-Hydroxymandelonitrile. (E)-4-Hydroxyphenylacetaldehyde oxime + [Reduced NADPH---hemoprotein reductase] + Oxygen <=> (S)-4-Hydroxymandelonitrile + [Oxidized NADPH---hemoprotein reductase] + 2 H2O (R05728, EC 1.14.14.37). Catalysed by 4-hydroxyphenylacetaldehyde oxime monooxygenase: Os03g0850200.
- Dhurrin => (S)-4-Hydroxymandelonitrile. Dhurrin + H2O <=> (S)-4-Hydroxymandelonitrile + beta-D-Glucose (R10035, EC 3.2.1.21). Catalysed by beta-glucosidase: Os01g0930800, Os03g0212800, Os04g0474500, Os04g0474800, Os04g0474900, Os05g0365600, Os05g0366000, Os05g0366600, Os06g0683300, Os08g0509200, Os08g0509400, Os09g0491100, Os09g0511600.
- Prunasin => Mandelonitrile. Prunasin + H2O <=> Mandelonitrile + D-Glucose (R02558, EC 3.2.1.21). Catalysed by beta-glucosidase: Os01g0930800, Os03g0212800, Os04g0474500, Os04g0474800, Os04g0474900, Os05g0365600, Os05g0366000, Os05g0366600, Os06g0683300, Os08g0509200, Os08g0509400, Os09g0491100, Os09g0511600.
- Amygdalin => Prunasin. Prunasin + D-Glucose <=> Amygdalin + H2O (R02985, EC 3.2.1.21). Catalysed by beta-glucosidase: Os01g0930800, Os03g0212800, Os04g0474500, Os04g0474800, Os04g0474900, Os05g0365600, Os05g0366000, Os05g0366600, Os06g0683300, Os08g0509200, Os08g0509400, Os09g0491100, Os09g0511600.
- Lotaustralin => (2R)-2-Hydroxy-2-methylbutanenitrile. Lotaustralin + H2O <=> (2R)-2-Hydroxy-2-methylbutanenitrile + beta-D-Glucose (R10039, EC 3.2.1.21). Catalysed by beta-glucosidase: Os01g0930800, Os03g0212800, Os04g0474500, Os04g0474800, Os04g0474900, Os05g0365600, Os05g0366000, Os05g0366600, Os06g0683300, Os08g0509200, Os08g0509400, Os09g0491100, Os09g0511600.
- Linamarin => Acetone cyanohydrin. Linamarin + H2O <=> Acetone cyanohydrin + beta-D-Glucose (R10040, EC 3.2.1.21). Catalysed by beta-glucosidase: Os01g0930800, Os03g0212800, Os04g0474500, Os04g0474800, Os04g0474900, Os05g0365600, Os05g0366000, Os05g0366600, Os06g0683300, Os08g0509200, Os08g0509400, Os09g0491100, Os09g0511600.

[Other genes on the map]
- Os09g0511700: Similar to Prunasin hydrolase isoform PH

This pathway is Cyanoamino acid metabolism - Oryza sativa japonica (Japanese rice) (RAPDB).
KEGG pathway dosa00460
Class: Metabolism > Metabolism of other amino acids
